Lactobacillus reuteri strain 103v (Tjmoutinho/Lactobacillus): Thiamine metabolism
Organism: Limosilactobacillus reuteri
8 reactions and 8 genes.
The model file names no subsystems; reactions are grouped by the subsystem or pathway that their identifiers have in BiGG, VMH, KEGG or MetaCyc, so a group may be only a fragment of its pathway.

1. ATP:thiamine diphosphotransferase, EC 2.7.6.2
   ATP + Thiamin ⇌ AMP + TPP + H+  (cytosol)
   Genes: 1598_._344_._peg_._1716

2. ATP:thiamin-phosphate phosphotransferase, EC 2.7.4.16
   ATP + H+ + Thiamine phosphate ⇌ ADP + TPP  (cytosol)
   Genes: 1598_._344_._peg_._1919

3. Thiamin hydrolase, EC 3.5.99.2
   H2O + Thiamin → H+ + Toxopyrimidine + 4-Methyl-5--2-hydroxyethyl-thiazole  (cytosol)
   Genes: 1598_._344_._peg_._1562

4. ATP:4-amino-5-hydroxymethyl-2-methylpyrimidine 5-phosphotransferase, EC 2.7.1.49
   ATP + Toxopyrimidine ⇌ ADP + H+ + 4-Amino-5-phosphomethyl-2-methylpyrimidine  (cytosol)
   Genes: 1598_._344_._peg_._2089 or 1598_._344_._peg_._677

5. ATP:4-amino-2-methyl-5-phosphomethylpyrimidine phosphotransferase, EC 2.7.4.7
   ATP + H+ + 4-Amino-5-phosphomethyl-2-methylpyrimidine ⇌ ADP + 4-Amino-2-methyl-5-diphosphomethylpyrimidine  (cytosol)
   Genes: 1598_._344_._peg_._2089 or 1598_._344_._peg_._677

6. 2-methyl-4-amino-5-hydroxymethylpyrimidine-diphosphate:4-methyl-5-(2-phosphoethyl)-thiazole 2-methyl-4-aminopyridine-5-methenyltransferase, EC 2.5.1.3
   4-Methyl-5--2-phosphoethyl-thiazole + 4-Amino-2-methyl-5-diphosphomethylpyrimidine ⇌ PPi + Thiamine phosphate  (cytosol)
   Genes: 1598_._344_._peg_._676

7. ATP:4-methyl-5-(2-hydroxyethyl)-thiazole 2-phosphotransferase, EC 2.7.1.50
   ATP + 4-Methyl-5--2-hydroxyethyl-thiazole ⇌ ADP + H+ + 4-Methyl-5--2-phosphoethyl-thiazole  (cytosol)
   Genes: 1598_._344_._peg_._741

8. 1-Deoxy-D-xylulose-5-phosphate pyruvate-lyase (carboxylating), EC 2.2.1.7
   Pyruvate + H+ + Glyceraldehyde3-phosphate → CO2 + 1-deoxy-D-xylulose5-phosphate  (cytosol)
   Genes: 1598_._344_._peg_._1876

Genes: 1598_._344_._peg_._676, 1598_._344_._peg_._2089, 1598_._344_._peg_._677, 1598_._344_._peg_._1716, 1598_._344_._peg_._1562, 1598_._344_._peg_._1876, 1598_._344_._peg_._741, 1598_._344_._peg_._1919